# Biosynthesis of nucleotide sugars - Candidatus Filomicrobium marinum W
KEGG pathway fil01250
Organism: Candidatus Filomicrobium marinum W (Prokaryotes > Bacteria > Alphaproteobacteria > Filomicrobium)
The steps and any description are KEGG's general ones. This genome's genes are matched to them by orthology.
Class: Pathway map

UDP-MurNAc biosynthesis, Fru-6P => UDP-MurNAc (module M00995, complete in this genome):
(1) D-Fructose 6-phosphate => D-Glucosamine 6-phosphate. L-Glutamine + D-Fructose 6-phosphate <=> L-Glutamate + D-Glucosamine 6-phosphate (R00768, EC 2.6.1.16). Catalysed by glutamine---fructose-6-phosphate transaminase (isomerizing): glmS (BN1229_v1_2661).
(2) D-Glucosamine 6-phosphate => alpha-D-Glucosamine 1-phosphate. alpha-D-Glucosamine 1-phosphate <=> D-Glucosamine 6-phosphate (R02060, EC 5.4.2.10). Catalysed by phosphoglucosamine mutase: glmM (BN1229_v1_0247).
(3) alpha-D-Glucosamine 1-phosphate => N-Acetyl-alpha-D-glucosamine 1-phosphate. Acetyl-CoA + alpha-D-Glucosamine 1-phosphate <=> CoA + N-Acetyl-alpha-D-glucosamine 1-phosphate (R05332, EC 2.3.1.157). Catalysed by bifunctional UDP-N-acetylglucosamine pyrophosphorylase / glucosamine-1-phosphate N-acetyltransferase: glmU (BN1229_v1_2660).
(4) N-Acetyl-alpha-D-glucosamine 1-phosphate => UDP-N-acetyl-alpha-D-glucosamine. UTP + N-Acetyl-alpha-D-glucosamine 1-phosphate <=> Diphosphate + UDP-N-acetyl-alpha-D-glucosamine (R00416, EC 2.7.7.23). Catalysed by bifunctional UDP-N-acetylglucosamine pyrophosphorylase / glucosamine-1-phosphate N-acetyltransferase: glmU.
(5) UDP-N-acetyl-alpha-D-glucosamine => UDP-N-acetyl-3-(1-carboxyvinyl)-D-glucosamine. Phosphoenolpyruvate + UDP-N-acetyl-alpha-D-glucosamine <=> UDP-N-acetyl-3-(1-carboxyvinyl)-D-glucosamine + Orthophosphate (R00660, EC 2.5.1.7). Catalysed by UDP-N-acetylglucosamine 1-carboxyvinyltransferase: murA (BN1229_v1_1975).
(6) UDP-N-acetyl-3-(1-carboxyvinyl)-D-glucosamine => UDP-N-acetylmuramate. UDP-N-acetylmuramate + NAD+ <=> UDP-N-acetyl-3-(1-carboxyvinyl)-D-glucosamine + NADH + H+ (R03191, EC 1.3.1.98). Catalysed by UDP-N-acetylmuramate dehydrogenase: murB (BN1229_v1_3988). Alternatively: UDP-N-acetylmuramate + NADP+ <=> UDP-N-acetyl-3-(1-carboxyvinyl)-D-glucosamine + NADPH + H+ (R03192, EC 1.3.1.98). Catalysed by UDP-N-acetylmuramate dehydrogenase: murB.

UDP-Glc biosynthesis, Glc => UDP-Glc (module M00549, complete in this genome):
(1) alpha-D-Glucose => alpha-D-Glucose 6-phosphate. ATP + alpha-D-Glucose <=> ADP + alpha-D-Glucose 6-phosphate (R01786, EC 2.7.1.2). Catalysed by glucokinase: BN1229_v1_0386.
(2) alpha-D-Glucose 6-phosphate => D-Glucose 1-phosphate. D-Glucose 1-phosphate <=> alpha-D-Glucose 6-phosphate (R00959, EC 5.4.2.2). Catalysed by phosphomannomutase / phosphoglucomutase: BN1229_v1_2577.
(3) D-Glucose 1-phosphate => UDP-glucose. UTP + D-Glucose 1-phosphate <=> Diphosphate + UDP-glucose (R00289, EC 2.7.7.9). Catalysed by UTP--glucose-1-phosphate uridylyltransferase: exoN (BN1229_v1_2311).

GDP-Man biosynthesis, Fru-6P => GDP-Man (module M01000, complete in this genome):
(1) D-Fructose 6-phosphate <=> D-Mannose 6-phosphate. D-Mannose 6-phosphate <=> D-Fructose 6-phosphate (R00772, EC 5.3.1.8). Catalysed by mannose-1-phosphate guanylyltransferase / mannose-6-phosphate isomerase: xanB (BN1229_v1_1030).
(2) D-Mannose 6-phosphate <=> D-Mannose 1-phosphate (R01818, EC 5.4.2.8). Catalysed by phosphomannomutase / phosphoglucomutase: BN1229_v1_2577.
(3) D-Mannose 1-phosphate => GDP-mannose. GTP + D-Mannose 1-phosphate <=> Diphosphate + GDP-mannose (R00885, EC 2.7.7.13). Catalysed by mannose-1-phosphate guanylyltransferase / mannose-6-phosphate isomerase: xanB.

GDP-L-Fuc biosynthesis, GDP-Man => GDP-L-Fuc (module M01016, complete in this genome):
(1) GDP-mannose => GDP-4-dehydro-6-deoxy-D-mannose. GDP-mannose <=> GDP-4-dehydro-6-deoxy-D-mannose + H2O (R00888, EC 4.2.1.47). Catalysed by GDPmannose 4,6-dehydratase: BN1229_v1_3657, gmd (BN1229_v1_3662).
(2) GDP-4-dehydro-6-deoxy-D-mannose => GDP-L-fucose. GDP-L-fucose + NADP+ <=> GDP-4-dehydro-6-deoxy-D-mannose + NADPH + H+ (R05692, EC 1.1.1.271). Catalysed by GDP-L-fucose synthase: fcl (BN1229_v1_3664).

UDP-GlcA/GalA biosynthesis, UDP-Glc => UDP-GlcA => UDP-GalA (module M00999, complete in this genome):
(1) UDP-glucose => UDP-glucuronate. UDP-glucose + H2O + 2 NAD+ <=> UDP-glucuronate + 2 NADH + 2 H+ (R00286, EC 1.1.1.22). Catalysed by UDPglucose 6-dehydrogenase: rkpK (BN1229_v1_3585).
(2) UDP-glucuronate <=> UDP-D-galacturonate (R01385, EC 5.1.3.6). Catalysed by UDP-glucuronate 4-epimerase: capI (BN1229_v1_2250).

CMP-KDO biosynthesis, ribulose-5P => CMP-KDO (module M00063, partly present):
(1) D-Ribulose 5-phosphate => D-Arabinose 5-phosphate. D-Arabinose 5-phosphate <=> D-Ribulose 5-phosphate (R01530, EC 5.3.1.13). Catalysed by arabinose-5-phosphate isomerase: BN1229_v1_2309.
(2) D-Arabinose 5-phosphate => 3-Deoxy-D-manno-octulosonate 8-phosphate. 3-Deoxy-D-manno-octulosonate 8-phosphate + Orthophosphate <=> Phosphoenolpyruvate + D-Arabinose 5-phosphate + H2O (R03254, EC 2.5.1.55). Catalysed by 2-dehydro-3-deoxyphosphooctonate aldolase (KDO 8-P synthase): kdsA (BN1229_v1_2948).
(3) 3-Deoxy-D-manno-octulosonate 8-phosphate => 3-Deoxy-D-manno-octulosonate. Reaction R03350. No gene is listed for this step.
(4) 3-Deoxy-D-manno-octulosonate => CMP-3-deoxy-D-manno-octulosonate. CTP + 3-Deoxy-D-manno-octulosonate <=> Diphosphate + CMP-3-deoxy-D-manno-octulosonate (R03351, EC 2.7.7.38). Catalysed by 3-deoxy-manno-octulosonate cytidylyltransferase (CMP-KDO synthetase): kdsB (BN1229_v1_1936).

UDP-MurNAc biosynthesis, anhMurNAc => UDP-MurNAc (module M00996, partly present):
(1) 1,6-Anhydro-N-acetyl-beta-muramate => N-Acetylmuramic acid 6-phosphate. ATP + 1,6-Anhydro-N-acetyl-beta-muramate + H2O <=> ADP + N-Acetylmuramic acid 6-phosphate (R12755, EC 2.7.1.170). Catalysed by anhydro-N-acetylmuramic acid kinase: anmK (BN1229_v1_0298).
(2) N-Acetylmuramic acid 6-phosphate => N-Acetylmuramate. Reaction R11785. No gene is listed for this step.
(3) N-Acetylmuramate => N-Acetylmuramic acid alpha-1-phosphate. N-Acetylmuramate + ATP <=> N-Acetylmuramic acid alpha-1-phosphate + ADP (R11024, EC 2.7.1.221). Catalysed by N-acetylmuramate 1-kinase: BN1229_v1_1747.
(4) N-Acetylmuramic acid alpha-1-phosphate => UDP-N-acetylmuramate. N-Acetylmuramic acid alpha-1-phosphate + UTP <=> UDP-N-acetylmuramate + Diphosphate (R11025, EC 2.7.7.99). Catalysed by N-acetyl-alpha-D-muramate 1-phosphate uridylyltransferase: BN1229_v1_1746.

Further reactions:
UDP-N-acetyl-alpha-D-glucosamine => UDP-2-acetamido-4-dehydro-2,6-dideoxyglucose. UDP-N-acetyl-alpha-D-glucosamine <=> UDP-2-acetamido-4-dehydro-2,6-dideoxyglucose + H2O (R10266, EC 4.2.1.135). Catalysed by UDP-N-acetylglucosamine 4,6-dehydratase: BN1229_v1_1959.
CDP-3,6-dideoxy-D-glucose <=> CDP-3,6-dideoxy-D-mannose (R04266, EC 5.1.3.10). Catalysed by CDP-paratose 2-epimerase: rfbE (BN1229_v1_1399).
UDP-glucuronate => UDP-D-xylose. UDP-glucuronate <=> UDP-D-xylose + CO2 (R01384, EC 4.1.1.35). Catalysed by UDP-glucuronate decarboxylase: BN1229_v1_1400.
UDP-glucose <=> UDP-alpha-D-galactose (R00291, EC 5.1.3.2). Catalysed by UDP-glucose 4-epimerase: BN1229_v1_1398, exoB (BN1229_v1_2312).
alpha-D-Glucose 6-phosphate <=> D-Fructose 6-phosphate (R13199, EC 5.3.1.9). Catalysed by glucose-6-phosphate isomerase: BN1229_v1_0145.
N-Acetyl-D-glucosamine => N-Acetyl-alpha-D-glucosamine 1-phosphate. N-Acetyl-D-glucosamine + ATP <=> N-Acetyl-alpha-D-glucosamine 1-phosphate + ADP (R08968, EC 2.7.1.162, 2.7.1.-). Catalysed by N-acetylmuramate 1-kinase: BN1229_v1_1747.
D-Fructose => D-Fructose 6-phosphate. ATP + D-Fructose <=> ADP + D-Fructose 6-phosphate (R00760, EC 2.7.1.4). Catalysed by fructokinase: mak (BN1229_v1_0339).

Modules complete in this genome:
UDP-Glc biosynthesis, Glc => UDP-Glc (M00549)
UDP-GlcNAc biosynthesis, prokaryotes, Fru-6P => UDP-GlcNAc (M00909)
UDP-MurNAc biosynthesis, Fru-6P => UDP-MurNAc (M00995)
GDP-L-Fuc biosynthesis, GDP-Man => GDP-L-Fuc (M01016)
UDP-GlcA/GalA biosynthesis, UDP-Glc => UDP-GlcA => UDP-GalA (M00999)
GDP-Man biosynthesis, Fru-6P => GDP-Man (M01000)
